KBase model GCF_000299455.1: Transport
Organism: Escherichia coli O104:H4 str. 2011C-3493
93 reactions and 92 genes.
The model file names no subsystems; reactions are grouped by the subsystem or pathway that their identifiers have in BiGG, VMH, KEGG or MetaCyc, so a group may be only a fragment of its pathway.

reaction | equation | compartment | EC | gene rule | PMID
ADNt2r | H+ [extracellular space] + Adenosine [extracellular space] <-> H+ [cytosol] + Adenosine [cytosol] | several | - | O3K_04625 | -
Transport of dicarboxylates, extracellular | H+ [extracellular space] + Fumarate [extracellular space] <-> H+ [cytosol] + Fumarate [cytosol] | several | 2.A.56.-.- | O3K_18485 | -
Transport of succinate, extracellular | Succinate [extracellular space] + H+ [extracellular space] <-> Succinate [cytosol] + H+ [cytosol] | several | 2.A.56.-.- | O3K_18485 | -
L-methionine R-oxide transport via ABC system | H2O [cytosol] + ATP [cytosol] + L-methionine R-oxide [extracellular space] -> ADP [cytosol] + Phosphate [cytosol] + H+ [cytosol] + L-methionine R-oxide [cytosol] | several | - | O3K_00230 and O3K_20570 and O3K_20565 | -
Lead (Pb+2) ABC transporter | H2O [cytosol] + ATP [cytosol] + Pb [cytosol] -> ADP [cytosol] + Phosphate [cytosol] + H+ [cytosol] + Pb [extracellular space] | several | - | O3K_01710 and O3K_19070 and O3K_01545 | -
glycine transport in/out via proton symport | Glycine [extracellular space] + H+ [extracellular space] <-> Glycine [cytosol] + H+ [cytosol] | several | 2.A.3.1.- | O3K_10945 or O3K_22590 or O3K_21505 | -
oligopeptide-transporting ATPase | H2O [cytosol] + ATP [cytosol] + L-alanylglycine [extracellular space] -> ADP [cytosol] + Phosphate [cytosol] + H+ [cytosol] + L-alanylglycine [cytosol] | several | 3.6.3.23, 3.A.1.5.- | O3K_14410 or (O3K_14420 and O3K_08545) or O3K_14415 or (O3K_13060 and O3K_01160) or (O3K_19265 and O3K_14430) | -
deoxyuridine transport in via proton symport | H+ [extracellular space] + Deoxyuridine [extracellular space] <-> H+ [cytosol] + Deoxyuridine [cytosol] | several | - | O3K_04625 | -
Dipeptide transport via ABC system (ala-thr) | H2O [cytosol] + ATP [cytosol] + ala-L-Thr-L [extracellular space] -> ADP [cytosol] + Phosphate [cytosol] + H+ [cytosol] + ala-L-Thr-L [cytosol] | several | 3.A.1.5.- | O3K_14410 or (O3K_14420 and O3K_08545) or O3K_14415 or (O3K_13060 and O3K_01160) or (O3K_19265 and O3K_14430) | -
phosphate ABC transporter permease protein | PPi [cytosol] + H+ [cytosol] -> PPi [extracellular space] + H+ [extracellular space] | several | - | O3K_03985 and O3K_01455 | -
Transport of putrescine, extracellular | H+ [extracellular space] + Putrescine [extracellular space] -> H+ [cytosol] + Putrescine [cytosol] | several | - | O3K_18190 | -
Dipeptide transport via ABC system (ala-glu) | H2O [cytosol] + ATP [cytosol] + ala-L-glu-L [extracellular space] -> ADP [cytosol] + Phosphate [cytosol] + H+ [cytosol] + ala-L-glu-L [cytosol] | several | 3.A.1.5.- | O3K_14410 or (O3K_14420 and O3K_08545) or O3K_14415 or (O3K_13060 and O3K_01160) or (O3K_19265 and O3K_14430) | -
salicin transport via PEP:Pyr PTS | Phosphoenolpyruvate [cytosol] + Salicin [extracellular space] <-> Pyruvate [cytosol] + Salicin-6P [cytosol] | several | - | O3K_25235 and O3K_07455 and O3K_24090 and O3K_07320 | -
INSt2r | H+ [extracellular space] + Inosine [extracellular space] <-> H+ [cytosol] + Inosine [cytosol] | several | - | O3K_04625 | -
Transport of cytidine, extracellular | H+ [extracellular space] + Cytidine [extracellular space] <-> H+ [cytosol] + Cytidine [cytosol] | several | - | O3K_04625 | -
glycerol-3-phosphate transport in via proton symport | H+ [extracellular space] + Glycerol-3-phosphate [extracellular space] <-> H+ [cytosol] + Glycerol-3-phosphate [cytosol] | several | - | O3K_08275 | -
Transport of thymidine, extracellular | H+ [extracellular space] + Thymidine [extracellular space] <-> H+ [cytosol] + Thymidine [cytosol] | several | - | O3K_04625 | -
Branched chain amino acid:H+ symporter (Leucine) | H+ [extracellular space] + L-Leucine [extracellular space] <-> H+ [cytosol] + L-Leucine [cytosol] | several | - | O3K_19510 | -
oligopeptide-transporting ATPase | H2O [cytosol] + ATP [cytosol] + Cys-Gly [extracellular space] -> ADP [cytosol] + Phosphate [cytosol] + H+ [cytosol] + Cys-Gly [cytosol] | several | 3.6.3.23, 3.A.1.5.- | O3K_14410 or (O3K_14420 and O3K_08545) or O3K_14415 or (O3K_13060 and O3K_01160) or (O3K_19265 and O3K_14430) | -
Ammonia transport via diffusion | NH3 [extracellular space] <-> NH3 [cytosol] | several | - | O3K_19235 | -
hexanesulfonate transport via ABC system | H2O [cytosol] + ATP [cytosol] + hexanesulfonate [extracellular space] -> ADP [cytosol] + Phosphate [cytosol] + H+ [cytosol] + hexanesulfonate [cytosol] | several | - | O3K_16670 and O3K_16675 and O3K_16660 | -
oligopeptide-transporting ATPase | H2O [cytosol] + ATP [cytosol] + Gly-Met [extracellular space] -> ADP [cytosol] + Phosphate [cytosol] + H+ [cytosol] + Gly-Met [cytosol] | several | 3.6.3.23, 3.A.1.5.- | O3K_14410 or (O3K_14420 and O3K_08545) or O3K_14415 or (O3K_13060 and O3K_01160) or (O3K_19265 and O3K_14430) | -
Proline-specific permease | H+ [extracellular space] + GABA [extracellular space] <-> H+ [cytosol] + GABA [cytosol] | several | - | O3K_06235 | -
Glucose-6-phosphate transport via phosphate antiport | 2 Phosphate [cytosol] + D-glucose-6-phosphate [extracellular space] <-> 2 Phosphate [extracellular space] + D-glucose-6-phosphate [cytosol] | several | - | O3K_00195 | -
cytochrome oxidase bo3 (ubiquinol-8: 2.5 protons) | 0.5 O2 [cytosol] + 2.5 H+ [cytosol] + Ubiquinol-8 [cytosol] -> H2O [cytosol] + 2.5 H+ [extracellular space] + Ubiquinone-8 [cytosol] | several | - | O3K_19330 or O3K_19340 or O3K_19345 or O3K_19335 or (O3K_17975 and O3K_16450 and O3K_16455 and O3K_17970) or O3K_18035 or (O3K_16915 and O3K_16920) | -
Transport of deoxyadenosine, extracellular | H+ [extracellular space] + Deoxyadenosine [extracellular space] <-> H+ [cytosol] + Deoxyadenosine [cytosol] | several | - | O3K_04625 | -
Hexadecanoate transport via proton symport | H+ [extracellular space] + Palmitate [extracellular space] <-> H+ [cytosol] + Palmitate [cytosol] | several | - | O3K_07775 | -
oligopeptide-transporting ATPase | H2O [cytosol] + ATP [cytosol] + ala-L-asp-L [extracellular space] -> ADP [cytosol] + Phosphate [cytosol] + H+ [cytosol] + ala-L-asp-L [cytosol] | several | 3.6.3.23, 3.A.1.5.- | O3K_14410 or (O3K_14420 and O3K_08545) or O3K_14415 or (O3K_13060 and O3K_01160) or (O3K_19265 and O3K_14430) | -
Transport of deoxycytidine, extracellular | H+ [extracellular space] + Deoxycytidine [extracellular space] <-> H+ [cytosol] + Deoxycytidine [cytosol] | several | - | O3K_04625 | -
Branched chain amino acid:H+ symporter (Isoleucine) | H+ [extracellular space] + L-Isoleucine [extracellular space] <-> H+ [cytosol] + L-Isoleucine [cytosol] | several | - | O3K_19510 | -
melibiose transport in via symport | H+ [extracellular space] + Melibiose [extracellular space] <-> H+ [cytosol] + Melibiose [cytosol] | several | - | O3K_23275 | -
Gly-Phe ABC transporters | H2O [cytosol] + ATP [cytosol] + Gly-Phe [extracellular space] -> ADP [cytosol] + Phosphate [cytosol] + H+ [cytosol] + Gly-Phe [cytosol] | several | 3.A.1.5.- | O3K_14410 or (O3K_14420 and O3K_08545) or O3K_14415 or (O3K_13060 and O3K_01160) or (O3K_19265 and O3K_14430) | -
D-serine transport via proton symport | H+ [extracellular space] + D-Serine [extracellular space] <-> H+ [cytosol] + D-Serine [cytosol] | several | 2.A.3.1.- | O3K_22590 | -
SERt2 | L-Serine [extracellular space] + H+ [extracellular space] <-> L-Serine [cytosol] + H+ [cytosol] | several | 2.A.42.-.- | O3K_22590 or (O3K_03385 and O3K_05515 and O3K_01185) | -
ferrichrome transport via ABC system | H2O [cytosol] + ATP [cytosol] + Ferrichrome [extracellular space] -> ADP [cytosol] + Phosphate [cytosol] + H+ [cytosol] + Ferrichrome [cytosol] | several | - | O3K_20805 and O3K_20795 and O3K_20800 | -
Aspartate-H+ symport | L-Aspartate [extracellular space] + H+ [extracellular space] <-> L-Aspartate [cytosol] + H+ [cytosol] | several | - | O3K_23465 | -
L-alanine transport in via proton symport | L-Alanine [extracellular space] + H+ [extracellular space] <-> L-Alanine [cytosol] + H+ [cytosol] | several | - | O3K_21505 | -
Gly-Cys ABC transporters | H2O [cytosol] + ATP [cytosol] + Gly-Cys [extracellular space] -> ADP [cytosol] + Phosphate [cytosol] + H+ [cytosol] + Gly-Cys [cytosol] | several | 3.A.1.5.- | O3K_14410 or (O3K_14420 and O3K_08545) or O3K_14415 or (O3K_13060 and O3K_01160) or (O3K_19265 and O3K_14430) | -
deoxyguanosine transport in via proton symport | H+ [extracellular space] + Deoxyguanosine [extracellular space] <-> H+ [cytosol] + Deoxyguanosine [cytosol] | several | - | O3K_04625 | -
Xanthine ion-coupled transport | H+ [extracellular space] + XAN [extracellular space] <-> H+ [cytosol] + XAN [cytosol] | several | 2.A.40.-.- | O3K_00570 and O3K_18935 | -
oligopeptide-transporting ATPase | H2O [cytosol] + ATP [cytosol] + Gly-Gln [extracellular space] -> ADP [cytosol] + Phosphate [cytosol] + H+ [cytosol] + Gly-Gln [cytosol] | several | 3.6.3.23, 3.A.1.5.- | O3K_14410 or (O3K_14420 and O3K_08545) or O3K_14415 or (O3K_13060 and O3K_01160) or (O3K_19265 and O3K_14430) | -
allantoin transport in via proton symport | H+ [extracellular space] + Allantoin [extracellular space] <-> H+ [cytosol] + Allantoin [cytosol] | several | - | O3K_18945 | -
deoxyinosine transport in via proton symport | H+ [extracellular space] + Deoxyinosine [extracellular space] <-> H+ [cytosol] + Deoxyinosine [cytosol] | several | - | O3K_04625 | -
iron (III) dicitrate transport via ABC system | H2O [cytosol] + ATP [cytosol] + 2 Citrate [extracellular space] + fe3 [extracellular space] -> ADP [cytosol] + Phosphate [cytosol] + H+ [cytosol] + 2 Citrate [cytosol] + fe3 [cytosol] | several | - | O3K_22025 or O3K_22035 or O3K_22040 | -
ATP phosphohydrolase (vitamin B12-importing) | H2O [cytosol] + ATP [cytosol] + Vitamin B12r [extracellular space] -> ADP [cytosol] + Phosphate [cytosol] + H+ [cytosol] + Vitamin B12r [cytosol] | several | 3.6.3.33 | O3K_11675 and O3K_20770 and O3K_11685 | -
D-alanine transport via proton symport | H+ [extracellular space] + D-Alanine [extracellular space] <-> H+ [cytosol] + D-Alanine [cytosol] | several | 2.A.3.1.- | O3K_22590 or O3K_22590 | -
cytosine transport in via proton symport | H+ [extracellular space] + Cytosine [extracellular space] <-> H+ [cytosol] + Cytosine [cytosol] | several | - | O3K_19795 | -
D-galactonate transport via proton symport, reversible | H+ [extracellular space] + D-Galactonate [extracellular space] <-> H+ [cytosol] + D-Galactonate [cytosol] | several | - | O3K_00065 and O3K_24020 and O3K_21760 | -
monosaccharide-transporting ATPase | H2O [cytosol] + ATP [cytosol] + Thyminose [extracellular space] -> ADP [cytosol] + Phosphate [cytosol] + H+ [cytosol] + Thyminose [cytosol] | several | 3.6.3.17 | O3K_25065 and O3K_25070 and O3K_25075 and O3K_25080 | -
Arsenate transporter | Arsenate [cytosol] -> Arsenate [extracellular space] | several | - | O3K_01405 | -
Inorganic phosphate transporter | Phosphate [cytosol] + H+ [cytosol] -> Phosphate [extracellular space] + H+ [extracellular space] | several | 2.A.20.-.- | O3K_03985 and O3K_01455 | -
L-tryptophan transport in via proton symport | L-Tryptophan [extracellular space] + H+ [extracellular space] <-> L-Tryptophan [cytosol] + H+ [cytosol] | several | 2.A.3.1.- | O3K_03130 or O3K_21005 or O3K_25300 | -
Gly-Try ABC transporters | H2O [cytosol] + ATP [cytosol] + Gly-Tyr [extracellular space] -> ADP [cytosol] + Phosphate [cytosol] + H+ [cytosol] + Gly-Tyr [cytosol] | several | 3.A.1.5.- | O3K_14410 or (O3K_14420 and O3K_08545) or O3K_14415 or (O3K_13060 and O3K_01160) or (O3K_19265 and O3K_14430) | -
Proton sodium antiport | H+ [cytosol] + Na+ [extracellular space] <-> H+ [extracellular space] + Na+ [cytosol] | several | - | O3K_21460 | -
Glycine betaine transport via proton symport, reversible | H+ [extracellular space] + BET [extracellular space] <-> H+ [cytosol] + BET [cytosol] | several | 2.A.1.6.- | O3K_10945 | -
Tetradecanoate transport via proton symport | H+ [extracellular space] + Myristic acid [extracellular space] <-> H+ [cytosol] + Myristic acid [cytosol] | several | - | O3K_07775 | -
D-glucarate transport via proton symport, reversible | H+ [extracellular space] + D-Glucarate [extracellular space] <-> H+ [cytosol] + D-Glucarate [cytosol] | several | 2.A.3.1.- | (O3K_05560 and O3K_03310) or O3K_03310 | -
cobalt transport in/out via permease (no H+) | Co2+ [cytosol] <-> Co2+ [extracellular space] | several | - | O3K_24785 and O3K_24770 | -
Guanosine ion-coupled transport | H+ [extracellular space] + Guanosine [extracellular space] <-> H+ [cytosol] + Guanosine [cytosol] | several | - | O3K_04625 | -
L-methionine S-oxide transport via ABC system | H2O [cytosol] + ATP [cytosol] + L-Methionine S-oxide [extracellular space] -> ADP [cytosol] + Phosphate [cytosol] + H+ [cytosol] + L-Methionine S-oxide [cytosol] | several | - | O3K_00230 and O3K_20570 and O3K_20565 | -
chlorideion transport out via diffusion | Cl- [cytosol] <-> Cl- [extracellular space] | several | - | O3K_07425 | -
Transport of a-ketoglutarate, extracellular | 2-Oxoglutarate [extracellular space] + H+ [extracellular space] <-> 2-Oxoglutarate [cytosol] + H+ [cytosol] | several | 2.A.1.6.- | O3K_06465 | -
oligopeptide-transporting ATPase | H2O [cytosol] + ATP [cytosol] + Ala-Leu [extracellular space] -> ADP [cytosol] + Phosphate [cytosol] + H+ [cytosol] + Ala-Leu [cytosol] | several | 3.6.3.23, 3.A.1.5.- | O3K_14410 or (O3K_14420 and O3K_08545) or O3K_14415 or (O3K_13060 and O3K_01160) or (O3K_19265 and O3K_14430) | -
ethanolamine transport in/out via proton symport | H+ [extracellular space] + Aminoethanol [extracellular space] <-> H+ [cytosol] + Aminoethanol [cytosol] | several | 2.A.3.5.- | O3K_07190 | -
cysteate transport via ABC system | H2O [cytosol] + ATP [cytosol] + L-Cysteate [extracellular space] -> ADP [cytosol] + Phosphate [cytosol] + H+ [cytosol] + L-Cysteate [cytosol] | several | - | O3K_16670 and O3K_16675 and O3K_16660 | -
oligopeptide-transporting ATPase | H2O [cytosol] + ATP [cytosol] + gly-asp-L [extracellular space] -> ADP [cytosol] + Phosphate [cytosol] + H+ [cytosol] + gly-asp-L [cytosol] | several | 3.6.3.23 | O3K_14410 or (O3K_14420 and O3K_08545) or O3K_14415 or (O3K_13060 and O3K_01160) or (O3K_19265 and O3K_14430) | -
Fe(III)dicitrate-ABC transport | H2O [cytosol] + ATP [cytosol] + Fe(III)dicitrate [extracellular space] -> ADP [cytosol] + Phosphate [cytosol] + H+ [cytosol] + Fe(III)dicitrate [cytosol] | several | 3.6.3.34, 7.2.2.r | O3K_22035 and O3K_22025 | -
MOPS transport via ABC system | H2O [cytosol] + ATP [cytosol] + MOPS [extracellular space] -> ADP [cytosol] + Phosphate [cytosol] + H+ [cytosol] + MOPS [cytosol] | several | - | O3K_16670 and O3K_16675 and O3K_16660 | -
Hypoxanthine ion-coupled transport | H+ [extracellular space] + HYXN [extracellular space] <-> H+ [cytosol] + HYXN [cytosol] | several | - | O3K_25275 and O3K_00205 | -
Dipeptide transport via ABC system (gly-pro-L) | H2O [cytosol] + ATP [cytosol] + gly-pro-L [extracellular space] -> ADP [cytosol] + Phosphate [cytosol] + H+ [cytosol] + gly-pro-L [cytosol] | several | 3.A.1.5.- | O3K_14410 or (O3K_14420 and O3K_08545) or O3K_14415 or (O3K_13060 and O3K_01160) or (O3K_19265 and O3K_14430) | -
D-ribose transport out via ABC system | H2O [cytosol] + ATP [cytosol] + D-Ribose [cytosol] -> ADP [cytosol] + Phosphate [cytosol] + H+ [cytosol] + D-Ribose [extracellular space] | several | 3.A.1.2.- | O3K_25065 and O3K_25070 and O3K_25075 and O3K_25080 | -
Gly-Leu ABC transporters | H2O [cytosol] + ATP [cytosol] + Gly-Leu [extracellular space] -> ADP [cytosol] + Phosphate [cytosol] + H+ [cytosol] + Gly-Leu [cytosol] | several | 3.A.1.5.- | O3K_14410 or (O3K_14420 and O3K_08545) or O3K_14415 or (O3K_13060 and O3K_01160) or (O3K_19265 and O3K_14430) | -
TYRt6 | H+ [extracellular space] + L-Tyrosine [extracellular space] <-> H+ [cytosol] + L-Tyrosine [cytosol] | several | 2.A.3.1.- | O3K_21005 or O3K_10085 | -
O2 transport via diffusion | O2 [extracellular space] <-> O2 [cytosol] | several | - | - | -
Vitamin ABC transport | H2O [cytosol] + ATP [cytosol] + Vitamin B12 [extracellular space] -> ADP [cytosol] + Phosphate [cytosol] + H+ [cytosol] + Vitamin B12 [cytosol] | several | - | O3K_11675 and O3K_20770 and O3K_11685 | -
choline transport via proton symport | H+ [extracellular space] + Choline [extracellular space] <-> H+ [cytosol] + Choline [cytosol] | several | - | (O3K_19930 and O3K_22095) or O3K_10945 | -
Dipeptide transport via ABC system (gly-glu) | H2O [cytosol] + ATP [cytosol] + gly-glu-L [extracellular space] -> ADP [cytosol] + Phosphate [cytosol] + H+ [cytosol] + gly-glu-L [cytosol] | several | - | O3K_14410 or (O3K_14420 and O3K_08545) or O3K_14415 or (O3K_13060 and O3K_01160) or (O3K_19265 and O3K_14430) | -
L-valine transport in via proton symport | H+ [extracellular space] + L-Valine [extracellular space] <-> H+ [cytosol] + L-Valine [cytosol] | several | - | O3K_19510 | -
oligopeptide-transporting ATPase | H2O [cytosol] + ATP [cytosol] + Ala-Gln [extracellular space] -> ADP [cytosol] + Phosphate [cytosol] + H+ [cytosol] + Ala-Gln [cytosol] | several | 3.6.3.23, 3.A.1.5.- | O3K_14410 or (O3K_14420 and O3K_08545) or O3K_14415 or (O3K_13060 and O3K_01160) or (O3K_19265 and O3K_14430) | -
Uracil permease | H+ [extracellular space] + Uracil [extracellular space] <-> H+ [cytosol] + Uracil [cytosol] | several | 2.A.40.-.- | O3K_06935 and O3K_15955 | -
Dipeptide transport via ABC system (met-ala) | H2O [cytosol] + ATP [cytosol] + met-L-ala-L [extracellular space] -> ADP [cytosol] + Phosphate [cytosol] + H+ [cytosol] + met-L-ala-L [cytosol] | several | 3.A.1.5.- | O3K_14410 or (O3K_14420 and O3K_08545) or O3K_14415 or (O3K_13060 and O3K_01160) or (O3K_19265 and O3K_14430) | -
Dipeptide transport via ABC system (gly-asn) | H2O [cytosol] + ATP [cytosol] + gly-asn-L [extracellular space] -> ADP [cytosol] + Phosphate [cytosol] + H+ [cytosol] + gly-asn-L [cytosol] | several | 3.A.1.5.- | O3K_14410 or (O3K_14420 and O3K_08545) or O3K_14415 or (O3K_13060 and O3K_01160) or (O3K_19265 and O3K_14430) | -
Octadecanoate transport via proton symport | H+ [extracellular space] + ocdca [extracellular space] <-> H+ [cytosol] + ocdca [cytosol] | several | - | O3K_07775 | -
oligopeptide-transporting ATPase | H2O [cytosol] + ATP [cytosol] + Ala-His [extracellular space] -> ADP [cytosol] + Phosphate [cytosol] + H+ [cytosol] + Ala-His [cytosol] | several | 3.6.3.23, 3.A.1.5.- | O3K_14410 or (O3K_14420 and O3K_08545) or O3K_14415 or (O3K_13060 and O3K_01160) or (O3K_19265 and O3K_14430) | -
PHEt6 | L-Phenylalanine [extracellular space] + H+ [extracellular space] <-> L-Phenylalanine [cytosol] + H+ [cytosol] | several | 2.A.3.1.- | O3K_21005 and O3K_18735 | -
CO2 transporter via diffusion | CO2 [extracellular space] <-> CO2 [cytosol] | several | - | - | -
transport of 4-hydroxybenzyl alcohol [extraorganism-cytosol](passive) | 4-Hydroxy-benzylalcohol [cytosol] -> 4-Hydroxy-benzylalcohol [extracellular space] | several | - | - | -
Copper transport via ABC system | H2O [cytosol] + ATP [cytosol] + Cu2+ [extracellular space] -> ADP [cytosol] + Phosphate [cytosol] + Cu2+ [cytosol] + H+ [cytosol] | several | - | O3K_01710 and O3K_19070 and O3K_01545 | -
Copper-transporting ATPase | H2O [cytosol] + ATP [cytosol] + Cu2+ [cytosol] -> ADP [cytosol] + Phosphate [cytosol] + Cu2+ [extracellular space] + H+ [cytosol] | several | 3.6.3.-, 3.6.3.4, 3.A.3.-.- | O3K_01545 and O3K_19070 and O3K_01710 | -
Mg2+-importing ATPase | H2O [cytosol] + ATP [cytosol] + Mg [extracellular space] -> ADP [cytosol] + Phosphate [cytosol] + H+ [cytosol] + Mg [cytosol] | several | 3.6.3.2, 7.2.2.m | - | -
magnesium transport in/out via permease (no H+) | Mg [cytosol] <-> Mg [extracellular space] | several | 1.A.35.-.- | O3K_24785 and O3K_24770 | -
EX_pro_L_e | L-Proline [cytosol] <-> L-Proline [extracellular space] | several | - | O3K_23320 | -
L-proline transport in via proton symport | H+ [extracellular space] + L-Proline [extracellular space] <-> H+ [cytosol] + L-Proline [cytosol] | several | - | O3K_23320 | -